ecoli (jotech/gapseq): mycolyl-arabinogalactan-peptidoglycan complex biosynthesis
Organism: an organism or community that the file does not name
4 reactions and 2 genes.

1. UDPglucose 4-epimerase, EC 5.1.3.2
   UDP-glucose <-> UDP-galactose  (cytosol)
   Genes: NP_415280.3

2. UDP-D-galactopyranose furanomutase, EC 5.4.99.9
   UDP-galactose <-> UDP-D-galacto-1,4-furanose  (cytosol)
   Genes: NP_416540.1

3. UDP-N-acetyl-D-glucosamine 4-epimerase, EC 5.1.3.2
   UDP-N-acetylglucosamine <-> UDP-N-acetyl-D-galactosamine  (cytosol)
   Genes: NP_415280.3

4. dTDPglucose 4-epimerase, EC 5.1.3.2
   dTDPglucose <-> dTDP-galactose  (cytosol)
   Genes: NP_415280.3